One subsystem of Path2Models BMID000000142425, a genome-scale metabolic model of Calothrix sp. PCC 6303: 64 reactions and 53 genes.
The model assigns no subsystems; reactions are grouped by the KEGG pathway of their KEGG reaction, so a group may be only a fragment of its pathway. Arrows are two-way because the pipeline did not curate directions.

1. Bilirubin:NAD+ oxidoreductase, EC 1.3.1.24
   H(+) + NADH(2-) + biliverdin(2-) <-> bilirubin(2-) + NAD(+)  (intracellular)
   Genes: Cal6303_0865

2. Bilirubin:NADP+ oxidoreductase, EC 1.3.1.24
   H(+) + biliverdin(2-) + NADPH <-> NADP(+) + bilirubin(2-)  (intracellular)
   Genes: Cal6303_0865

3. magnesium-protoporphyrin-IX 13-monomethyl ester,NADPH:oxygen oxidoreductase (hydroxylating), EC 1.14.13.81
   2 H2O + NADP(+) + divinyl protochlorophyllide a <-> H(+) + dioxygen + NADPH + 131-oxo-magnesium-protoporphyrin IX 13-monomethyl ester  (intracellular)
   Genes: Cal6303_0508 or Cal6303_3632

4. magnesium-protoporphyrin-IX 13-monomethyl ester,NADPH:oxygen oxidoreductase (hydroxylating), EC 1.14.13.81
   2 H2O + NADP(+) + 131-oxo-magnesium-protoporphyrin IX 13-monomethyl ester <-> H(+) + dioxygen + NADPH + 131-hydroxy-magnesium-protoporphyrin IX 13-monomethyl ester  (intracellular)
   Genes: Cal6303_0508 or Cal6303_3632

5. magnesium-protoporphyrin-IX 13-monomethyl ester,NADPH:oxygen oxidoreductase (hydroxylating), EC 1.14.13.81
   H2O + NADP(+) + 131-hydroxy-magnesium-protoporphyrin IX 13-monomethyl ester <-> H(+) + dioxygen + NADPH + magnesium-protoporphyrin IX 13-monomethyl ester  (intracellular)
   Genes: Cal6303_0508 or Cal6303_3632

6. S-adenosyl-L-methionine:magnesium-protoporphyrin-IX O-methyltransferase, EC 2.1.1.11
   S-adenosyl-L-homocysteine + magnesium-protoporphyrin IX 13-monomethyl ester <-> S-adenosyl-L-methionine + Mg-protoporphyrin  (intracellular)
   Genes: Cal6303_0460

7. coproporphyrinogen-III:S-adenosyl-L-methionine oxidoreductase(decarboxylating), EC 1.3.99.22
   2 CO(2) + 2 5'-deoxyadenosine + protoporphyrinogen(2-) + 2 L-methionine zwitterion <-> 2 S-adenosyl-L-methionine + coproporphyrinogen III(4-)  (intracellular)
   Genes: Cal6303_0065 or Cal6303_0506 or Cal6303_5598

8. S-adenosyl-L-methionine:uroporphyrin-III C-methyltransferase, EC 2.1.1.107
   H(+) + 2 S-adenosyl-L-homocysteine + dihydrosirohydrochlorin <-> 2 S-adenosyl-L-methionine + uroporphyrinogen III(8-)  (intracellular)
   Genes: Cal6303_2166 or Cal6303_3682

9. S-adenosyl-L-methionine:cobalt-factor-II C20-methyltransferase, EC 2.1.1.151
   H(+) + S-adenosyl-L-homocysteine + cobalt-factor III <-> S-adenosyl-L-methionine + cobalt-sirohydrochlorin  (intracellular)
   Genes: Cal6303_5349

10. R05809, EC 2.1.1.131
   S-adenosyl-L-homocysteine + cobalt-precorrin 4 <-> S-adenosyl-L-methionine + cobalt-precorrin 3  (intracellular)
   Genes: Cal6303_5208

11. cobalt-precorrin-4 methyltransferase, EC 2.1.1.133
   H(+) + S-adenosyl-L-homocysteine + cobalt-precorrin 5 <-> S-adenosyl-L-methionine + cobalt-precorrin 4  (intracellular)
   Genes: Cal6303_4902

12. S-adenosyl-L-methionine:precorrin-7 C15-methyltransferase (C-12-decarboxylating), EC 2.1.1.196
   H(+) + S-adenosyl-L-homocysteine + cobalt-precorrin-8X <-> S-adenosyl-L-methionine + cobalt-precorrin-7  (intracellular)
   Genes: Cal6303_5137

13. S-adenosyl-L-methionine:precorrin-4 C20-methyltransferase, EC 2.1.1.130
   H(+) + precorrin-3A(7-) + S-adenosyl-L-homocysteine <-> S-adenosyl-L-methionine + dihydrosirohydrochlorin  (intracellular)
   Genes: Cal6303_5349

14. S-adenosyl-L-methionine:precorrin-3B C17-methyltransferase, EC 2.1.1.131
   2 H(+) + precorrin-4(8-) + S-adenosyl-L-homocysteine <-> precorrin-3B(7-) + S-adenosyl-L-methionine  (intracellular)
   Genes: Cal6303_5208

15. S-adenosyl-L-methionine:precorrin-4 C11 methyltransferase, EC 2.1.1.133
   H(+) + precorrin-5(8-) + S-adenosyl-L-homocysteine <-> precorrin-4(8-) + S-adenosyl-L-methionine  (intracellular)
   Genes: Cal6303_4902

16. S-Adenosyl-L-methionine:1-precorrin-6Y C5,15-methyltransferase (C-12-decarboxylating), EC 2.1.1.132
   2 H(+) + CO(2) + precorrin-8X(7-) + 2 S-adenosyl-L-homocysteine <-> 2 S-adenosyl-L-methionine + precorrin-6B  (intracellular)
   Genes: Cal6303_0461

17. S-adenosyl-L-methionine:cobalt-precorrin-5B (C1)-methyltransferase, EC 2.1.1.195
   2 H(+) + S-adenosyl-L-homocysteine + cobalt-precorrin-6A <-> S-adenosyl-L-methionine + Cobalt-precorrin 5B  (intracellular)
   Genes: Cal6303_1255

18. cobalt-precorrin 5A acylhydrolase, EC 3.7.1.12
   H(+) + acetaldehyde + Cobalt-precorrin 5B <-> 2 H(+) + H2O + cobalt-precorrin 5  (intracellular)
   Genes: Cal6303_5208

19. precorrin-6Y:NADP+ oxidoreductase, EC 1.3.1.54
   H(+) + H(+) + precorrin-6A + NADPH <-> NADP(+) + precorrin-6B  (intracellular)
   Genes: Cal6303_1252

20. chlorophyllide-a:NADP+ 7,8-oxidoreductase, EC 1.3.1.33
   H(+) + NADPH + divinyl protochlorophyllide a <-> Divinyl chlorophyllide a + NADP(+)  (intracellular)
   Genes: Cal6303_1239

21. Chlorophyllide-a:NADP+ 7,8-oxidoreductase, EC 1.3.1.33
   H(+) + NADPH + monovinyl protochlorophyllide a <-> NADP(+) + chlorophyllide a  (intracellular)
   Genes: Cal6303_1239 or Cal6303_1058 or Cal6303_3518 or Cal6303_3520

22. chlorophyllide-a:phytyl-diphosphate phytyltransferase, EC 2.5.1.62, 3.1.1.14
   H(+) + diphosphate(3-) + chlorophyll a <-> H(+) + chlorophyllide a + Phytyl diphosphate  (intracellular)
   Genes: Cal6303_5487

23. ATP-dependent ferredoxin:protochlorophyllide-a 7,8-oxidoreductase, EC 1.3.7.7
   reduced ferredoxin + 2 ATP + chlorophyllide a <-> oxidized ferredoxin + 2 ADP + 2 phosphate + monovinyl protochlorophyllide a  (intracellular)
   Genes: Cal6303_1058 or Cal6303_3518 or Cal6303_3520 or Cal6303_1239

24. (3Z)-phycoerythrobilin:ferredoxin oxidoreductase, EC 1.3.7.3
   reduced ferredoxin + 15,16-dihydrobiliverdin <-> oxidized ferredoxin + (3Z)-Phycoerythrobilin  (intracellular)
   Genes: Cal6303_4021

25. 15,16-dihydrobiliverdin:ferredoxin oxidoreductase, EC 1.3.7.2
   reduced ferredoxin + biliverdin(2-) <-> oxidized ferredoxin + 15,16-dihydrobiliverdin  (intracellular)
   Genes: Cal6303_4022

26. (3Z)-phycocyanobilin:ferredoxin oxidoreductase, EC 1.3.7.5
   reduced ferredoxin + biliverdin(2-) <-> oxidized ferredoxin + (3Z)-Phycocyanobilin  (intracellular)
   Genes: Cal6303_1856

27. chlorophyll chlorophyllidohydrolase, EC 3.1.1.14
   H2O + chlorophyll a <-> H(+) + phytol + chlorophyllide a  (intracellular)
   Genes: Cal6303_5487

28. chlorophyll chlorophyllidohydrolase, EC 3.1.1.14
   H(+) + phytol + chlorophyllide b <-> chlorophyll b + H2O  (intracellular)
   Genes: Cal6303_5487

29. chlorophyllide-b:phytyl-diphosphate phytyltransferase, EC 2.5.1.-, 2.5.1.62
   H(+) + chlorophyll b + diphosphate(3-) <-> H(+) + Phytyl diphosphate + chlorophyllide b  (intracellular)
   Genes: Cal6303_5487

30. L-glutamate-semialdehyde: NADP+ oxidoreductase(L-glutamyl-tRNA(Glu)-forming), EC 1.2.1.70
   H(+) + NADPH + L-glutamyl-tRNA(Glu) <-> (S)-4-amino-5-oxopentanoic acid zwitterion + NADP(+) + tRNA(Glu)  (intracellular)
   Genes: Cal6303_3596

31. (S)-4-Amino-5-oxopentanoate 4,5-aminomutase, EC 5.4.3.8
   5-aminolevulinate <-> (S)-4-amino-5-oxopentanoic acid zwitterion  (intracellular)
   Genes: Cal6303_4879

32. R05812, EC 1.3.1.54
   H(+) + cobalt-precorrin-6A + NADPH <-> NADP(+) + cobalt-dihydro-precorrin 6  (intracellular)
   Genes: Cal6303_1252

33. R09058
   3 H(+) + H(+) + Geranylgeranyl diphosphate + 3 NADPH + Bacteriochlorophyllide a <-> diphosphate(3-) + bacteriochlorophyll a + 3 NADP(+)  (intracellular)
   Genes: Cal6303_5487 or Cal6303_4336

34. R09057
   3 H(+) + Bacteriochlorophyllide b + Geranylgeranyl diphosphate + 3 NADPH <-> diphosphate(3-) + 3 NADP(+) + Bacterio-chlorophyll b  (intracellular)
   Genes: Cal6303_5487 or Cal6303_4336

35. protoheme IX farnesyltransferase, EC 2.5.1.-
   H2O + heme b + Farnesyl diphosphate <-> diphosphate(3-) + ferroheme o  (intracellular)
   Genes: Cal6303_4204

36. R07412
   ferroheme o <-> heme a  (intracellular)
   Genes: Cal6303_4203

37. L-glutamate:tRNA(Glu) ligase (AMP-forming), EC 6.1.1.17, 6.1.1.24
   ATP + L-glutamate + tRNA(Glu) <-> diphosphate(3-) + AMP + L-glutamyl-tRNA(Glu)  (intracellular)
   Genes: Cal6303_3324

38. R05222, EC 2.7.7.62
   H(+) + GTP + adenosylcobinamide phosphate(1-) <-> diphosphate(3-) + adenosylcobinamide-GDP  (intracellular)
   Genes: Cal6303_3137

39. R05223, EC 2.7.8.26
   H(+) + GMP(3-) + adenosylcobalamin <-> adenosylcobinamide-GDP + alpha-ribazole  (intracellular)
   Genes: Cal6303_3726

40. Uroporphyrinogen-III carboxy-lyase, EC 4.1.1.37
   4 H(+) + uroporphyrinogen III(8-) <-> 4 CO(2) + coproporphyrinogen III(4-)  (intracellular)
   Genes: Cal6303_4062

41. Coproporphyrinogen:oxygen oxidoreductase(decarboxylating), EC 1.3.3.3
   2 H(+) + dioxygen + coproporphyrinogen III(4-) <-> 2 CO(2) + 2 H2O + protoporphyrinogen(2-)  (intracellular)
   Genes: Cal6303_5598 or Cal6303_0065 or Cal6303_0506

42. Uroporphyrinogen I carboxy-lyase, EC 4.1.1.37
   4 H(+) + uroporphyrinogen I <-> 4 CO(2) + coproporphyrinogen I  (intracellular)
   Genes: Cal6303_4062

43. Hydroxymethylbilane hydro-lyase(cyclizing), EC 4.2.1.75
   H2O + uroporphyrinogen III(8-) <-> preuroporphyrinogen(8-)  (intracellular)
   Genes: Cal6303_2166

44. porphobilinogen:(4-[2-carboxyethyl]-3-[carboxymethyl]pyrrol-2-yl)methyltransferase (hydrolysing), EC 2.5.1.61, 4.2.1.24, 4.3.1.8
   H2O + 4 porphobilinogen(1-) <-> 4 NH4(+) + preuroporphyrinogen(8-)  (intracellular)
   Genes: Cal6303_0707

45. Magnesium-protoporphyrin IX chelatase, EC 6.6.1.1
   H2O + ATP + Mg(2+) + Protoporphyrin <-> 3 H(+) + ADP + phosphate + Mg-protoporphyrin  (intracellular)
   Genes: Cal6303_1751 or Cal6303_1891 or Cal6303_3918 or Cal6303_5575

46. R06268
   H2O + an oxidized electron acceptor + magnesium-protoporphyrin IX 13-monomethyl ester <-> AH2 + 131-hydroxy-magnesium-protoporphyrin IX 13-monomethyl ester  (intracellular)
   Genes: Cal6303_0508 or Cal6303_3632

47. R06269
   AH2 + 131-oxo-magnesium-protoporphyrin IX 13-monomethyl ester <-> an oxidized electron acceptor + 131-hydroxy-magnesium-protoporphyrin IX 13-monomethyl ester  (intracellular)
   Genes: Cal6303_0508 or Cal6303_3632

48. R06270
   AH2 + divinyl protochlorophyllide a <-> an oxidized electron acceptor + 131-oxo-magnesium-protoporphyrin IX 13-monomethyl ester  (intracellular)
   Genes: Cal6303_0508 or Cal6303_3632

49. Hemoglobin:oxygen oxidoreductase (alpha-methylene-oxydizing, hydroxylating), EC 1.14.99.3
   Fe(3+) + 3 H2O + carbon monoxide(1+) + biliverdin(2-) + FAD + globin <-> FADH2 + 3 dioxygen + hemoglobin  (intracellular)
   Genes: Cal6303_0507 or Cal6303_4555

50. protoheme ferro-lyase (protoporphyrin-forming), EC 4.99.1.1
   2 H(+) + heme b <-> Fe(2+) + Protoporphyrin  (intracellular)
   Genes: Cal6303_2784 or Cal6303_4083

51. 5-aminolevulinate hydro-lyase (adding 5-aminolevulinate and cyclizing; porphobilinogen-forming), EC 4.2.1.24
   H(+) + 2 H2O + porphobilinogen(1-) <-> 2 5-aminolevulinate  (intracellular)
   Genes: Cal6303_2884 or Cal6303_4758

52. Precorrin 8X 11,12-methylmutase, EC 5.4.1.2
   H(+) + precorrin-8X(7-) <-> hydrogenobyrinate  (intracellular)
   Genes: Cal6303_3429 or Cal6303_5350

53. R05224, EC 6.3.5.9
   2 H2O + 2 ATP + 2 L-glutamine zwitterion + hydrogenobyrinate <-> 2 H(+) + 2 ADP + 2 L-glutamate + 2 phosphate + hydrogenobyrinate a,c-diamide  (intracellular)
   Genes: Cal6303_1787

54. cobyrinate:L-glutamine amido-ligase (ADP-forming), EC 6.3.5.11
   2 H(+) + 2 ADP + 2 L-glutamate + 2 phosphate + cob(II)yrinic acid a,c diamide(4-) <-> cob(II)yrinate(6-) + 2 H2O + 2 ATP + 2 L-glutamine zwitterion  (intracellular)
   Genes: Cal6303_1787

55. R05814, EC 5.4.1.2
   cob(II)yrinate(6-) <-> cobalt-precorrin-8X  (intracellular)
   Genes: Cal6303_3429 or Cal6303_5350

56. R05225, EC 6.3.5.10
   4 H(+) + 4 ADP + adenosylcobyrate + 4 L-glutamate + 4 phosphate <-> adenosylcob(III)yrinate a,c-diamide + 4 H2O + 4 ATP + 4 L-glutamine zwitterion  (intracellular)
   Genes: Cal6303_0068

57. ATP:cob(I)yrinic acid-a,c-diamide Cobeta-adenosyltransferase, EC 2.5.1.17
   H(+) + ATP + Cob(I)yrinate a,c diamide <-> adenosylcob(III)yrinate a,c-diamide + triphosphate(4-)  (intracellular)
   Genes: Cal6303_4689 or Cal6303_4704 or Cal6303_5541

58. ATP:cobinamide Cobeta-adenosyltransferase, EC 2.5.1.17
   H(+) + cob(I)inamide + ATP <-> triphosphate(4-) + adenosylcobinamide  (intracellular)
   Genes: Cal6303_4689 or Cal6303_4704 or Cal6303_5541

59. R05221, EC 2.7.1.156
   H(+) + ADP + adenosylcobinamide phosphate(1-) <-> ATP + adenosylcobinamide  (intracellular)
   Genes: Cal6303_3137

60. R06558, EC 2.7.1.156
   H(+) + GTP + adenosylcobinamide <-> H(+) + GDP(2-) + adenosylcobinamide phosphate(1-)  (intracellular)
   Genes: Cal6303_3137

61. adenosylcobyric acid:(R)-1-aminopropan-2-yl phosphate ligase, EC 6.3.1.10
   H(+) + ADP + adenosylcobinamide phosphate(1-) + phosphate <-> (R)-1-ammoniopropan-2-yl phosphate(1-) + ATP + adenosylcobyrate  (intracellular)
   Genes: Cal6303_5345

62. adenosylcobyric acid:(R)-1-aminopropan-2-ol ligase (ADP-forming), EC 6.3.1.10
   H(+) + adenosylcobinamide + ADP + phosphate <-> (2R)-2-hydroxypropylammonium + ATP + adenosylcobyrate  (intracellular)
   Genes: Cal6303_5345

63. adenosylcobinamide amidohydrolase, EC 3.5.1.90
   H2O + adenosylcobinamide <-> (2R)-2-hydroxypropylammonium + adenosylcobyrate  (intracellular)
   Genes: Cal6303_5345

64. hydrogenobyrinic-acid-a,c-diamide:cobalt cobalt-ligase (ADP-forming), EC 6.6.1.2
   H2O + ATP + Co(2+) + hydrogenobyrinate a,c-diamide <-> 3 H(+) + ADP + phosphate + cob(II)yrinic acid a,c diamide(4-)  (intracellular)
   Genes: Cal6303_2990

Subsystem: Porphyrin and chlorophyll metabolism